Purine synthesis in Homo sapiens
Subsystem of Model Exported from COBRA Toolbox (h-escoffier/MetabolicMediaLibrary), a genome-scale metabolic model of Homo sapiens. It holds 15 reactions and 9 genes.

1. Adenosine Kinase (ADNK3)
   Adenosine + GTP → H+ + AMP + GDP  (cytoplasm)
   Evidence: PMID 16816105, 17403938

2. Adenosine Kinase (ADNK4)
   Adenosine + Deoxyguanosine-5'-Triphosphate → H+ + AMP + Deoxyguanosine-5'-Diphosphate  (cytoplasm)
   Evidence: PMID 16816105, 17403938

3. Insosine Kinase (INSK), EC 2.7.1.73
   ATP + Inosine → H+ + ADP + Inosine-5'-Monophosphate  (cytoplasm)

4. IMP Cyclohydrolase (IMPC), EC 3.5.4.10
   H2O + Inosine-5'-Monophosphate ⇌ 5-Formamido-1-(5-Phospho-D-Ribosyl)Imidazole-4-Carboxamide  (cytoplasm)
   Genes: ATIC
   Evidence: PMID 11948179, 14966129, 9378707

5. Phosphoribosylaminoimidazolecarboxamide Formyltransferase (AICART), EC 2.1.2.3
   10-Formyltetrahydrofolate + 5-Amino-1-(5-Phospho-D-Ribosyl)Imidazole-4-Carboxamide ⇌ 5,6,7,8-Tetrahydrofolate + 5-Formamido-1-(5-Phospho-D-Ribosyl)Imidazole-4-Carboxamide  (cytoplasm)
   Genes: ATIC
   Evidence: PMID 11948179, 14966129, 9378707

6. Phosphoribosylglycinamide Formyltransferase (GARFT), EC 2.1.2.2
   10-Formyltetrahydrofolate + N1-(5-Phospho-D-Ribosyl)Glycinamide ⇌ H+ + 5,6,7,8-Tetrahydrofolate + N2-Formyl-N1-(5-Phospho-D-Ribosyl)Glycinamide  (cytoplasm)
   Genes: GART or GART
   Evidence: PMID 12450384, 2183217, 9328467, 9473452

7. Phosphoribosylformylglycinamidine Synthase (PRFGS), EC 6.3.5.3
   H2O + ATP + L-Glutamine + N2-Formyl-N1-(5-Phospho-D-Ribosyl)Glycinamide → H+ + ADP + Orthophosphate + L-Glutamate + 2-(Formamido)-N1-(5-Phospho-D-Ribosyl)Acetamidine  (cytoplasm)
   Genes: PFAS

8. 2- (Formamido)-N1- (5-Phosphoribosyl)Acetamidine Cyclo-Ligase (ADP-Forming) (r0666), EC 6.3.3.1
   ATP + 2-(Formamido)-N1-(5-Phospho-D-Ribosyl)Acetamidine ⇌ 2 H+ + ADP + Orthophosphate + 5-Amino-1-(5-Phospho-D-Ribosyl)Imidazole  (cytoplasm)
   Genes: GART
   Evidence: PMID 4084560

9. Phosphoribosylaminoimidazole Carboxylase (AIRCr), EC 4.1.1.21
   CO2 + 5-Amino-1-(5-Phospho-D-Ribosyl)Imidazole ⇌ H+ + 5-Amino-1-(5-Phospho-D-Ribosyl)Imidazole-4-Carboxylate  (cytoplasm)
   Genes: PAICS

10. Phosphoribosylaminoimidazolesuccinocarboxamide Synthase (PRASCS), EC 1.3.99.3
   ATP + L-Aspartate + 5-Amino-1-(5-Phospho-D-Ribosyl)Imidazole-4-Carboxylate ⇌ H+ + ADP + Orthophosphate + (S)-2-[5-Amino-1-(5-Phospho-D-Ribosyl)Imidazole-4-Carboxamido]Succinate  (cytoplasm)
   Genes: PAICS

11. Adenylosuccinate Lyase (ADSL2), EC 4.3.2.2
   (S)-2-[5-Amino-1-(5-Phospho-D-Ribosyl)Imidazole-4-Carboxamido]Succinate → Fumarate + 5-Amino-1-(5-Phospho-D-Ribosyl)Imidazole-4-Carboxamide  (cytoplasm)
   Genes: ADSL or ADSL
   Evidence: PMID 1302001, 2004782

12. Glutamine Phosphoribosyldiphosphate Amidotransferase (GLUPRT), EC 2.4.2.14
   H2O + L-Glutamine + 5-Phospho-Alpha-D-Ribose 1-Diphosphate → L-Glutamate + Diphosphate + 5-Phospho-Beta-D-Ribosylamine  (cytoplasm)
   Genes: PPAT
   Evidence: PMID 8106516, 8380692, 9108165

13. Phosphoribosylglycinamide Synthase (PRAGSr), EC 6.3.4.13
   ATP + Glycine + 5-Phospho-Beta-D-Ribosylamine ⇌ H+ + ADP + Orthophosphate + N1-(5-Phospho-D-Ribosyl)Glycinamide  (cytoplasm)
   Genes: GART or GART

14. Xanthine Phosphoribosyltransferase (HMR_4664), EC 2.4.2.22
   Xanthine + 5-Phospho-Alpha-D-Ribose 1-Diphosphate → Diphosphate + Xanthylic Acid  (cytoplasm)

15. Uridine Kinase (HMR_5301), EC 2.7.1.48
   GTP + Uridine → H+ + GDP + Uridine-5'-Monophosphate  (cytoplasm)
   Genes: UCK1 or UCK2 or UCKL1